Phenylalanine, tyrosine and tryptophan biosynthesis - Yersinia pestis Z176003
KEGG pathway ypz00400
Organism: Yersinia pestis Z176003 (Prokaryotes > Bacteria > Enterobacteria > Yersinia)
Genes are placed on KEGG's reference pathway by orthology. The organism may not use every step.
Class: Metabolism > Amino acid metabolism

[Shikimate pathway, phosphoenolpyruvate + erythrose-4P => chorismate (module M00022, complete in this genome)]
1) Phosphoenolpyruvate + D-Erythrose 4-phosphate => 2-Dehydro-3-deoxy-D-arabino-heptonate 7-phosphate. Phosphoenolpyruvate + D-Erythrose 4-phosphate + H2O <=> 2-Dehydro-3-deoxy-D-arabino-heptonate 7-phosphate + Orthophosphate (R01826, EC 2.5.1.54). Catalysed by 3-deoxy-7-phosphoheptulonate synthase: YPZ3_1025, aroH (YPZ3_1476), aroF (YPZ3_2891).
2) 2-Dehydro-3-deoxy-D-arabino-heptonate 7-phosphate => 3-Dehydroquinate. 2-Dehydro-3-deoxy-D-arabino-heptonate 7-phosphate <=> 3-Dehydroquinate + Orthophosphate (R03083, EC 4.2.3.4). Catalysed by 3-dehydroquinate synthase: aroB (YPZ3_0131).
3) 3-Dehydroquinate <=> 3-Dehydroshikimate. 3-Dehydroquinate <=> 3-Dehydroshikimate + H2O (R03084, EC 4.2.1.10). Catalysed by 3-dehydroquinate dehydratase II: aroQ (YPZ3_3144).
4) 3-Dehydroshikimate <=> Shikimate. Shikimate + NADP+ <=> 3-Dehydroshikimate + NADPH + H+ (R02413, EC 1.1.1.25). Catalysed by shikimate dehydrogenase: aroE (YPZ3_0211), YPZ3_2079.
5) Shikimate => Shikimate 3-phosphate. ATP + Shikimate <=> ADP + Shikimate 3-phosphate (R02412, EC 2.7.1.71). Catalysed by shikimate kinase: aroK (YPZ3_0130), aroL (YPZ3_2826).
6) Shikimate 3-phosphate <=> 5-O-(1-Carboxyvinyl)-3-phosphoshikimate. Phosphoenolpyruvate + Shikimate 3-phosphate <=> Orthophosphate + 5-O-(1-Carboxyvinyl)-3-phosphoshikimate (R03460, EC 2.5.1.19). Catalysed by 3-phosphoshikimate 1-carboxyvinyltransferase: aroA (YPZ3_1270).
7) 5-O-(1-Carboxyvinyl)-3-phosphoshikimate => Chorismate. 5-O-(1-Carboxyvinyl)-3-phosphoshikimate <=> Chorismate + Orthophosphate (R01714, EC 4.2.3.5). Catalysed by chorismate synthase: aroC (YPZ3_2552).

[Tryptophan biosynthesis, chorismate => tryptophan (module M00023, complete in this genome)]
1) Chorismate => Anthranilate. Chorismate + Ammonia <=> Anthranilate + Pyruvate + H2O (R00985, EC 4.1.3.27). Catalysed by anthranilate synthase component I: trpE (YPZ3_1642); anthranilate synthase component II: trpG (YPZ3_1643). Alternatively: Chorismate + L-Glutamine <=> Anthranilate + Pyruvate + L-Glutamate (R00986, EC 4.1.3.27). Catalysed by anthranilate synthase component I: trpE; anthranilate synthase component II: trpG.
2) Anthranilate <=> N-(5-Phospho-D-ribosyl)anthranilate. N-(5-Phospho-D-ribosyl)anthranilate + Diphosphate <=> Anthranilate + 5-Phospho-alpha-D-ribose 1-diphosphate (R01073, EC 2.4.2.18). Catalysed by anthranilate phosphoribosyltransferase: YPZ3_1644.
3) N-(5-Phospho-D-ribosyl)anthranilate <=> 1-(2-Carboxyphenylamino)-1-deoxy-D-ribulose 5-phosphate (R03509, EC 5.3.1.24). Catalysed by indole-3-glycerol phosphate synthase / phosphoribosylanthranilate isomerase: trpC (YPZ3_1645).
4) 1-(2-Carboxyphenylamino)-1-deoxy-D-ribulose 5-phosphate <=> Indoleglycerol phosphate. 1-(2-Carboxyphenylamino)-1-deoxy-D-ribulose 5-phosphate <=> Indoleglycerol phosphate + CO2 + H2O (R03508, EC 4.1.1.48). Catalysed by indole-3-glycerol phosphate synthase / phosphoribosylanthranilate isomerase: trpC.
5) Indoleglycerol phosphate <=> L-Tryptophan. L-Serine + Indoleglycerol phosphate <=> L-Tryptophan + D-Glyceraldehyde 3-phosphate + H2O (R02722, EC 4.2.1.20). Catalysed by tryptophan synthase alpha chain: trpA (YPZ3_1647); tryptophan synthase beta chain: trpB (YPZ3_1646).

[Phenylalanine biosynthesis, chorismate => phenylpyruvate => phenylalanine (module M00024, complete in this genome)]
1) Chorismate <=> Prephenate (R01715, EC 5.4.99.5). Catalysed by chorismate mutase: YPZ3_1235; chorismate mutase / prephenate dehydratase: YPZ3_2886; chorismate mutase / prephenate dehydrogenase: tyrA (YPZ3_2890).
2) Prephenate => Phenylpyruvate. Prephenate <=> Phenylpyruvate + H2O + CO2 (R01373, EC 4.2.1.51, 4.2.1.91). Catalysed by cyclohexadienyl dehydratase: YPZ3_2943; chorismate mutase / prephenate dehydratase: YPZ3_2886.
3) Phenylpyruvate <=> L-Phenylalanine. L-Phenylalanine + 2-Oxoglutarate <=> Phenylpyruvate + L-Glutamate (R00694, EC 2.6.1.1, 2.6.1.57, 2.6.1.9). Catalysed by aspartate aminotransferase: aspC (YPZ3_1287); histidinol-phosphate aminotransferase: hisC (YPZ3_1412); aromatic-amino-acid transaminase: tyrB (YPZ3_0277).

[Tyrosine biosynthesis, chorismate => HPP => tyrosine (module M00025, complete in this genome)]
1) Chorismate <=> Prephenate. Reaction R01715 (YPZ3_1235, YPZ3_2886, tyrA), as in step 1 of module M00024.
2) Prephenate <=> 3-(4-Hydroxyphenyl)pyruvate. Prephenate + NAD+ <=> 3-(4-Hydroxyphenyl)pyruvate + CO2 + NADH + H+ (R01728, EC 1.3.1.12). Catalysed by chorismate mutase / prephenate dehydrogenase: tyrA.
3) 3-(4-Hydroxyphenyl)pyruvate <=> L-Tyrosine. L-Tyrosine + 2-Oxoglutarate <=> 3-(4-Hydroxyphenyl)pyruvate + L-Glutamate (R00734, EC 2.6.1.1, 2.6.1.57, 2.6.1.9). Catalysed by aspartate aminotransferase: aspC; histidinol-phosphate aminotransferase: hisC; aromatic-amino-acid transaminase: tyrB.

[Further reactions]
  Prephenate => L-Arogenate. Oxaloacetate + L-Arogenate <=> L-Aspartate + Prephenate (R01731, EC 2.6.1.57). Catalysed by aromatic-amino-acid transaminase: tyrB.
  L-Arogenate => L-Phenylalanine. L-Arogenate <=> L-Phenylalanine + H2O + CO2 (R00691, EC 4.2.1.51, 4.2.1.91). Catalysed by cyclohexadienyl dehydratase: YPZ3_2943; chorismate mutase / prephenate dehydratase: YPZ3_2886.
  Indoleglycerol phosphate <=> Indole. Indoleglycerol phosphate <=> Indole + D-Glyceraldehyde 3-phosphate (R02340, EC 4.2.1.20). Catalysed by tryptophan synthase alpha chain: trpA; tryptophan synthase beta chain: trpB.
  Indole => L-Tryptophan. L-Serine + Indole <=> L-Tryptophan + H2O (R00674, EC 4.2.1.20). Catalysed by tryptophan synthase alpha chain: trpA; tryptophan synthase beta chain: trpB.

[Modules complete in this genome]
  Shikimate pathway, phosphoenolpyruvate + erythrose-4P => chorismate (M00022)
  Tryptophan biosynthesis, chorismate => tryptophan (M00023)
  Phenylalanine biosynthesis, chorismate => phenylpyruvate => phenylalanine (M00024)
  Tyrosine biosynthesis, chorismate => HPP => tyrosine (M00025)
